Histidine metabolism in Staphylococcus capitis QN1
Subsystem of AGORA 1.03 Staphylococcus capitis QN1, a genome-scale metabolic model of Staphylococcus capitis QN1. It holds 7 reactions and 10 genes.

1. Histidase
   L-histidine → Ammonium + Urocanate  (cytosol)
   Genes: g.25284.CDS.1800

2. Urocanase, EC 4.2.1.49
   H2O + Urocanate → 4-Imidazolone-5-propanoate  (cytosol)
   Genes: g.25284.CDS.1471

3. Imidazolonepropionase, EC 3.5.2, 3.5.2.7
   4-Imidazolone-5-propanoate + H2O → N-Formimidoyl-L-glutamate + H+  (cytosol)
   Genes: ((g.25284.CDS.1600)) or ((g.25284.CDS.1474))

4. formimidoylglutamase, EC 3.5.3.8
   N-Formimidoyl-L-glutamate + H2O + H+ → Formamide + L-glutamate(1-)  (cytosol)
   Genes: ((g.25284.CDS.1313)) or ((g.25284.CDS.2160))

5. Histidinol-phosphate aminotransferase (EC 2.6.1.9)
   2-Oxoglutarate + L-Histidinol phosphate ⇌ L-glutamate(1-) + 3-(Imidazol-4-yl)-2-oxopropyl phosphate  (cytosol)
   Genes: g.25284.CDS.570

6. imidazoleglycerol-phosphate dehydratase, EC 4.2.1.19
   D-erythro-1-(Imidazol-4-yl)glycerol 3-phosphate → H2O + 3-(Imidazol-4-yl)-2-oxopropyl phosphate  (cytosol)
   Genes: g.25284.CDS.482

7. Imidazole Acetaldeyde Dehydrogenase, EC 1.2.1.3
   H2O + imidazole-4-acetaldehyde + NAD+ → 2 H+ + imidazol-4-ylacetate + NADH  (cytosol)
   Genes: g.25284.CDS.1065 or g.25284.CDS.998

Genes: g.25284.CDS.1313, g.25284.CDS.2160, g.25284.CDS.1800, g.25284.CDS.570, g.25284.CDS.482, g.25284.CDS.1065, g.25284.CDS.998, g.25284.CDS.1600, g.25284.CDS.1474, g.25284.CDS.1471